Butirosin and neomycin biosynthesis in Vibrio cholerae serotype O1 (strain ATCC 39541 / Ogawa 395 / O395)
Subsystem of Path2Models BMID000000142214, a genome-scale metabolic model of Vibrio cholerae serotype O1 (strain ATCC 39541 / Ogawa 395 / O395). It holds 2 reactions and 2 genes.
The model assigns no subsystems; reactions are grouped by the KEGG pathway of their KEGG reaction, so a group may be only a fragment of its pathway. Arrows are two-way because the pipeline did not curate directions.

1. FMNH2:NAD+ oxidoreductase (MNXR55427_i), EC 1.5.1.-, 1.5.1.29, 1.5.1.39, 1.5.1.41, 1.5.1.42
   2 H(+) + NADH(2-) + flavin mononucleotide ⇌ FMNH2 + NAD(+)  (intracellular)
   Genes: VC395_0355

2. FMNH2:NADP+ oxidoreductase (MNXR55424_i), EC 1.5.1.-, 1.5.1.29, 1.5.1.38, 1.5.1.39
   2 H(+) + flavin mononucleotide + NADPH ⇌ FMNH2 + NADP(+)  (intracellular)
   Genes: VC395_0355 or MetaCyc_GI4W_2727_MONOMER

Genes: VC395_0355, MetaCyc_GI4W_2727_MONOMER